One subsystem of SRR9220012.asm1 (Gibbons-Lab/2021_microbiome_course_data), a genome-scale metabolic model of an organism or community that the file does not name: 150 reactions and 124 genes.
The model file names no subsystems; reactions are grouped by the subsystem or pathway that their identifiers have in BiGG, VMH, KEGG or MetaCyc, so a group may be only a fragment of its pathway.

1. 2',3'-cyclic-nucleotide phosphodiesterase (UMP) (periplasm), EC 3.1.4.16
   2',3'-Cyclic UMP + H2O -> 3 UMP + H+  (periplasm)
   Genes: k141_76_11

2. 3'-nucleotidase (UMP) (periplasm), EC 3.1.3.6
   3 UMP + H2O -> Phosphate + Uridine  (periplasm)
   Genes: k141_1_24 or k141_76_11

3. 2',3'-cyclic-nucleotide phosphodiesterase (CMP) (periplasm), EC 3.1.4.16
   2',3'-Cyclic CMP + H2O -> 3 CMP + H+  (periplasm)
   Genes: k141_76_11

4. 3'-nucleotidase (CMP) (periplasm), EC 3.1.3.6
   3 CMP + H2O -> Cytidine + Phosphate  (periplasm)
   Genes: k141_1_24 or k141_20_87 or k141_76_11

5. 2',3'-cyclic-nucleotide phosphodiesterase (AMP) (periplasm), EC 3.1.4.16
   2',3'-Cyclic AMP + H2O -> 3 AMP + H+  (periplasm)
   Genes: k141_76_11

6. 3'-nucleotidase (AMP) (periplasm), EC 3.1.3.6
   3 AMP + H2O -> Adenosine + Phosphate  (periplasm)
   Genes: k141_1_24 or k141_20_87 or k141_76_11

7. 2',3'-cyclic-nucleotide phosphodiesterase (GMP) (periplasm), EC 3.1.4.16
   2',3'-Cyclic GMP + H2O -> Guanosine 3 phosphate + H+  (periplasm)
   Genes: k141_76_11

8. 3'-nucleotidase (GMP) (periplasm), EC 3.1.3.6
   Guanosine 3 phosphate + H2O -> Guanosine + Phosphate  (periplasm)
   Genes: k141_1_24 or k141_76_11

9. Adenylate kinase, EC 2.7.4.3
   AMP + ATP <-> 2 ADP  (cytosol)
   Genes: k141_1_116

10. Adentylate kinase (GTP), EC 2.7.4.10, 2.7.4.4
   AMP + GTP <-> ADP + GDP  (cytosol)
   Genes: k141_1_116

11. Adenylate cyclase, EC 4.6.1.1
   ATP -> CAMP + Diphosphate  (cytosol)
   Genes: k141_10_4 or k141_56_7

12. 3',5'-cyclic-nucleotide phosphodiesterase, EC 3.1.4.17, 3.1.4.53
   CAMP + H2O -> AMP + H+  (cytosol)
   Genes: k141_18_5 or k141_20_422

13. AMP nucleosidase, EC 3.2.2.4
   AMP + H2O -> Adenine + Alpha-D-Ribose 5-phosphate  (cytosol)
   Genes: k141_59_243

14. Adenine deaminase, EC 3.5.4.2
   Adenine + H2O + H+ -> Hypoxanthine + Ammonium  (cytosol)
   Genes: k141_17_7

15. Hypoxanthine dehydrogenase, EC 1.17.1.4
   H2O + Hypoxanthine + NAD+ -> H+ + NADH + Xanthine  (cytosol)
   Genes: k141_20_224 or k141_20_226 or k141_20_233 or k141_20_239 or (k141_106_24 and k141_20_225) or (k141_20_224 and k141_20_225) or (k141_20_224 and k141_20_226) or (k141_20_226 and k141_20_238) or (k141_20_224 and k141_20_225 and k141_20_226)

16. Purine-nucleoside phosphorylase (Xanthosine), EC 2.4.2.-, 2.4.2.1
   Phosphate + Xanthosine <-> Alpha-D-Ribose 1-phosphate + Xanthine  (cytosol)
   Genes: k141_16_155

17. Purine-nucleoside phosphorylase (Adenosine), EC 2.4.2.1
   Adenosine + Phosphate <-> Adenine + Alpha-D-Ribose 1-phosphate  (cytosol)
   Genes: k141_16_155

18. Adenine phosphoribosyltransferase, EC 2.4.2.7, 2.4.2.8
   Adenine + 5-Phospho-alpha-D-ribose 1-diphosphate -> AMP + Diphosphate  (cytosol)
   Genes: k141_16_297 or k141_1_111

19. Purine-nucleoside phosphorylase (Deoxyadenosine), EC 2.4.2.1
   Deoxyadenosine + Phosphate <-> 2-Deoxy-D-ribose 1-phosphate + Adenine  (cytosol)
   Genes: k141_16_155

20. Deoxyuridine phosphorylase, EC 2.4.2.1, 2.4.2.2, 2.4.2.3, 2.4.2.4
   Deoxyuridine + Phosphate <-> 2-Deoxy-D-ribose 1-phosphate + Uracil  (cytosol)
   Genes: k141_16_153 or k141_16_155 or k141_56_38

21. Purine-nucleoside phosphorylase (Deoxyguanosine), EC 2.4.2.1, 2.4.2.4
   Deoxyguanosine + Phosphate <-> 2-Deoxy-D-ribose 1-phosphate + Guanine  (cytosol)
   Genes: k141_16_155

22. Purine-nucleoside phosphorylase (Deoxyinosine), EC 2.4.2.1, 2.4.2.4
   Deoxyinosine + Phosphate <-> 2-Deoxy-D-ribose 1-phosphate + Hypoxanthine  (cytosol)
   Genes: k141_16_155

23. Thymidine phosphorylase, EC 2.4.2.2, 2.4.2.4
   Phosphate + Thymidine <-> 2-Deoxy-D-ribose 1-phosphate + Thymine  (cytosol)
   Genes: k141_16_153

24. Hypoxanthine phosphoribosyltransferase (Hypoxanthine), EC 2.4.2.8
   Hypoxanthine + 5-Phospho-alpha-D-ribose 1-diphosphate -> IMP + Diphosphate  (cytosol)
   Genes: k141_106_13 or k141_16_297

25. 5'-nucleotidase (IMP), EC 3.1.3.5, 3.1.3.99
   H2O + IMP -> Inosine + Phosphate  (cytosol)
   Genes: k141_0_75 or k141_1_122 or k141_20_87 or k141_26_140

26. Inosine hydrolase, EC 3.2.2.1, 3.2.2.2, 3.2.2.8
   H2O + Inosine -> Hypoxanthine + D-Ribose  (cytosol)
   Genes: k141_16_206 or k141_49_69 or k141_59_89

27. Purine-nucleoside phosphorylase (Inosine), EC 2.4.2.1, 2.4.2.15
   Inosine + Phosphate <-> Hypoxanthine + Alpha-D-Ribose 1-phosphate  (cytosol)
   Genes: k141_16_155

28. Purine-nucleoside phosphorylase (Guanosine), EC 2.4.2.1, 2.4.2.15
   Guanosine + Phosphate <-> Guanine + Alpha-D-Ribose 1-phosphate  (cytosol)
   Genes: k141_16_155

29. Guanine deaminase, EC 3.5.4.3
   Guanine + H2O + H+ -> Ammonium + Xanthine  (cytosol)
   Genes: k141_20_241 or k141_45_19

30. Xanthine dehydrogenase, EC 1.17.1.4
   H2O + NAD+ + Xanthine -> H+ + NADH + Urate  (cytosol)
   Genes: k141_106_26 or k141_20_226 or k141_20_233 or k141_20_239 or (k141_106_24 and k141_20_225) or (k141_20_224 and k141_20_225) or (k141_20_224 and k141_20_226) or (k141_20_226 and k141_20_238) or (k141_20_224 and k141_20_225 and k141_20_226)

31. Xanthine phosphoribosyltransferase, EC 2.4.2.22, 2.4.2.8
   5-Phospho-alpha-D-ribose 1-diphosphate + Xanthine -> Diphosphate + Xanthosine 5'-phosphate  (cytosol)
   Genes: k141_106_13 or k141_16_297

32. 5'-nucleotidase (XMP), EC 3.1.3.5
   H2O + Xanthosine 5'-phosphate -> Phosphate + Xanthosine  (cytosol)
   Genes: k141_0_75 or k141_1_122 or k141_20_87 or k141_76_11

33. Xanthosine hydrolase, EC 3.2.2.1
   H2O + Xanthosine -> D-Ribose + Xanthine  (cytosol)
   Genes: k141_16_206 or k141_49_69 or k141_59_89

34. Guanine phosphoribosyltransferase, EC 2.4.2.22, 2.4.2.7, 2.4.2.8
   Guanine + 5-Phospho-alpha-D-ribose 1-diphosphate -> GMP + Diphosphate  (cytosol)
   Genes: k141_106_13 or k141_16_297 or k141_1_111

35. Guanylate kinase (GMP:ATP), EC 2.7.4.8
   ATP + GMP <-> ADP + GDP  (cytosol)
   Genes: k141_100_20

36. 5'-nucleotidase (GMP), EC 3.1.3.5
   GMP + H2O -> Guanosine + Phosphate  (cytosol)
   Genes: k141_0_75 or k141_1_122 or k141_20_87 or k141_26_140 or k141_49_177 or k141_49_82 or k141_76_11

37. Guanosine kinase, EC 2.7.1.73
   ATP + Guanosine -> ADP + GMP + H+  (cytosol)
   Genes: k141_1_119

38. Pyrimidine-nucleoside phosphorylase (uracil), EC 2.4.2.2, 2.4.2.3
   Phosphate + Uridine <-> Alpha-D-Ribose 1-phosphate + Uracil  (cytosol)
   Genes: k141_16_153 or k141_56_38

39. Dihydrouracil dehydrogenase (NAD), EC 1.3.1.1
   5,6-dihydrouracil + NAD+ <-> H+ + NADH + Uracil  (cytosol)
   Genes: k141_59_104 or k141_59_105 or (k141_59_104 and k141_59_105)

40. Pyrimidine oxygenase
   H+ + NADH + O2 + Uracil -> NAD+ + Ureidoacrylate peracid  (cytosol)
   Genes: k141_35_17 or (k141_35_12 and k141_35_17)

41. Peroxyureidoacrylate hydrolase, EC 3.5.1.110
   H2O + Ureidoacrylate peracid -> Carbamate + H+ + Peroxyaminoacrylate  (cytosol)
   Genes: k141_35_13

42. Carbamate deaminase, EC 3.5.1.110, 4.2.1.104
   Carbamate + 2 H+ -> CO2 + Ammonium  (cytosol)
   Genes: none (spontaneous)

43. Peroxyaminoacrylate reductase
   NADH + Peroxyaminoacrylate -> 3-Aminoacrylate + H2O + NAD+  (cytosol)
   Genes: k141_35_14

44. 3-aminoacrylate hydrolase, EC 3.5.1.-
   3-Aminoacrylate + H2O + H+ -> Malonate semialdehyde + Ammonium  (cytosol)
   Genes: k141_35_15

45. Uracil phosphoribosyltransferase, EC 2.4.2.9
   5-Phospho-alpha-D-ribose 1-diphosphate + Uracil -> Diphosphate + UMP  (cytosol)
   Genes: k141_45_84

46. 5'-nucleotidase (UMP), EC 3.1.3.5
   H2O + UMP -> Phosphate + Uridine  (cytosol)
   Genes: k141_0_75 or k141_16_144 or k141_1_122 or k141_20_87 or k141_49_82 or k141_76_11

47. Uridine kinase  ATPUridine, EC 2.7.1.213, 2.7.1.48
   ATP + Uridine -> ADP + H+ + UMP  (cytosol)
   Genes: k141_59_181

48. UMP kinase, EC 2.7.4.14, 2.7.4.22, 2.7.4.4
   ATP + UMP <-> ADP + UDP  (cytosol)
   Genes: k141_16_306 or k141_16_341 or k141_79_43 or (k141_16_341 and k141_79_43)

49. Uridine kinase (GTP:Uridine), EC 2.7.1.48
   GTP + Uridine -> GDP + H+ + UMP  (cytosol)
   Genes: k141_59_181

50. Insosine kinase, EC 2.7.1.73
   ATP + Inosine -> ADP + H+ + IMP  (cytosol)
   Genes: k141_1_119

51. Ap4A synthetase, EC 2.7.7
   2 ATP + H+ -> P1,P4-Bis(5'-adenosyl) tetraphosphate + Diphosphate  (cytosol)
   Genes: k141_20_248 or k141_52_127

52. Ap4A hydrolase, EC 3.6.1.41
   P1,P4-Bis(5'-adenosyl) tetraphosphate + H2O -> 2 ADP + 2 H+  (cytosol)
   Genes: k141_16_225

53. ATP amine hydrolysis (spontaneous), EC 3.5.4.17, 3.5.4.18
   ATP + H2O + H+ -> ITP + Ammonium  (cytosol)
   Genes: none (spontaneous)

54. Adentylate kinase (ITP)
   AMP + ITP <-> ADP + IDP  (cytosol)
   Genes: k141_1_116

55. Nucleoside-triphosphatase (ITP), EC 3.6.1.5
   H2O + ITP -> H+ + IDP + Phosphate  (cytosol)
   Genes: k141_16_170 or k141_52_158

56. Nucleoside triphosphate pyrophosphorylase (itp), EC 3.6.1.-, 3.6.1.8, 3.6.1.9
   H2O + ITP -> H+ + IMP + Diphosphate  (cytosol)
   Genes: k141_20_128 or k141_20_318

57. Cytosine deaminase, EC 3.5.4.1
   Cytosine + H2O + H+ -> Ammonium + Uracil  (cytosol)
   Genes: k141_45_19 or k141_91_53

58. Cytidylate kinase (CMP), EC 2.7.4.14, 2.7.4.25
   ATP + CMP <-> ADP + CDP  (cytosol)
   Genes: k141_16_306 or k141_79_43

59. CDP phosphohydrolase, EC 3.6.1.5, 3.6.1.6
   CDP + H2O -> CMP + H+ + Phosphate  (cytosol)
   Genes: k141_100_71

60. Nucleoside-diphosphate kinase (ATP:CDP), EC 2.7.4.6
   ATP + CDP <-> ADP + CTP  (cytosol)
   Genes: k141_1_116 or k141_42_294 or k141_45_60

61. Nucleoside-triphosphatase (CTP), EC 3.6.1.15, 3.6.1.5
   CTP + H2O -> CDP + H+ + Phosphate  (cytosol)
   Genes: k141_100_45 or k141_52_158

62. Pyruvate kinase(4), EC 2.7.1.40
   CDP + H+ + Phosphoenolpyruvate -> CTP + Pyruvate  (cytosol)
   Genes: k141_42_114 or k141_42_294

63. Nucleoside triphosphate pyrophosphorylase (ctp), EC 3.6.1.65, 3.6.1.8, 3.6.1.9
   CTP + H2O -> CMP + H+ + Diphosphate  (cytosol)
   Genes: k141_20_128 or k141_42_211

64. Ribonucleoside triphosphate reductase  CTP, EC 1.17.4.2
   CTP + Reduced thioredoxin -> DCTP + H2O + Oxidized thioredoxin  (cytosol)
   Genes: k141_16_8 or k141_51_17

65. DCTP deaminase, EC 3.5.4.13
   DCTP + H2O + H+ -> DUTP + Ammonium  (cytosol)
   Genes: k141_59_182

66. DUTP diphosphatase, EC 3.6.1.-, 3.6.1.23, 3.6.1.9
   DUTP + H2O -> DUMP + H+ + Diphosphate  (cytosol)
   Genes: k141_100_48 or k141_20_128 or k141_21_130

67. 5'-nucleotidase (dUMP), EC 3.1.3.5, 3.1.3.89
   DUMP + H2O -> Deoxyuridine + Phosphate  (cytosol)
   Genes: k141_16_144 or k141_20_87 or k141_21_92 or k141_49_177 or k141_76_11

68. Deoxyuridine kinase (ATP:Deoxyuridine), EC 2.7.1.145, 2.7.1.21
   ATP + Deoxyuridine -> ADP + DUMP + H+  (cytosol)
   Genes: k141_23_73

69. Thymidylate synthase, EC 2.1.1.45
   DUMP + 5,10-Methylenetetrahydrofolate -> 7,8-Dihydrofolate + DTMP  (cytosol)
   Genes: k141_20_169

70. DTMP kinase, EC 2.7.4.12, 2.7.4.13, 2.7.4.9
   ATP + DTMP <-> ADP + DTDP  (cytosol)
   Genes: k141_103_52

71. Nucleoside-diphosphate kinase (ATP:dTDP), EC 2.7.4.6
   ATP + DTDP <-> ADP + DTTP  (cytosol)
   Genes: k141_1_116 or k141_45_60

72. Nucleoside triphosphate pyrophosphorylase (dttp), EC 3.6.1.19, 3.6.1.9
   DTTP + H2O -> DTMP + H+ + Diphosphate  (cytosol)
   Genes: k141_20_128 or k141_21_130 or k141_54_26

73. 5'-nucleotidase (dTMP), EC 3.1.3.35, 3.1.3.5, 3.1.3.89
   DTMP + H2O -> Phosphate + Thymidine  (cytosol)
   Genes: k141_0_75 or k141_16_144 or k141_20_87 or k141_21_92 or k141_49_177 or k141_76_11

74. Thymidine kinase (ATP:thymidine), EC 2.7.1.145, 2.7.1.21
   ATP + Thymidine -> ADP + DTMP + H+  (cytosol)
   Genes: k141_23_73

75. RE2954
   DTDP + H+ + Phosphoenolpyruvate -> DTTP + Pyruvate  (cytosol)
   Genes: k141_42_114

76. Uridylate kinase (dUMP), EC 2.7.4.13, 2.7.4.4, 2.7.4.9
   ATP + DUMP <-> ADP + DUDP  (cytosol)
   Genes: k141_103_52 or k141_16_341 or k141_79_43

77. Nucleoside-diphosphate kinase (ATP:dUDP), EC 2.7.4.6
   ATP + DUDP <-> ADP + DUTP  (cytosol)
   Genes: k141_1_116 or k141_45_60

78. Nucleoside-diphosphate kinase (ATP:dCDP), EC 2.7.4.6
   ATP + DCDP <-> ADP + DCTP  (cytosol)
   Genes: k141_1_116 or k141_45_60

79. Nucleoside triphosphate pyrophosphorylase (dctp), EC 3.6.1.12, 3.6.1.65, 3.6.1.9
   DCTP + H2O -> DCMP + H+ + Diphosphate  (cytosol)
   Genes: k141_20_128 or k141_21_130 or k141_42_211

80. Cytidylate kinase (dCMP), EC 2.7.4.13, 2.7.4.14, 2.7.4.25
   ATP + DCMP <-> ADP + DCDP  (cytosol)
   Genes: k141_79_43

81. 5'-nucleotidase (dCMP), EC 3.1.3.5, 3.1.3.89
   DCMP + H2O -> Deoxycytidine + Phosphate  (cytosol)
   Genes: k141_0_75 or k141_20_87 or k141_21_92 or k141_49_177 or k141_76_11

82. Deoxycytidine deaminase, EC 3.5.4.5
   Deoxycytidine + H2O + H+ -> Deoxyuridine + Ammonium  (cytosol)
   Genes: k141_59_108

83. Ribonucleoside-triphosphate reductase (CTP) (flavodoxin)
   CTP + Flavodoxin (reduced) - obsolete -> DCTP + Flavodoxin (oxidized) - obsolete + H2O  (cytosol)
   Genes: (k141_16_8 and k141_20_253) or (k141_16_8 and k141_49_92) or (k141_0_55 and k141_16_7 and k141_16_8 and k141_20_253) or (k141_0_55 and k141_16_7 and k141_16_8 and k141_49_92)

84. Ribonucleoside-diphosphate reductase (CDP), EC 1.17.4.1
   CDP + Reduced thioredoxin -> DCDP + H2O + Oxidized thioredoxin  (cytosol)
   Genes: k141_51_17 or k141_82_6 or (k141_1_142 and k141_59_18) or (k141_20_22 and k141_20_23) or (k141_51_17 and k141_59_18) or (k141_59_17 and k141_59_18) or (k141_59_18 and k141_82_6) or (k141_20_21 and k141_20_22 and k141_20_23) or (k141_51_17 and k141_59_17 and k141_59_18) or (k141_59_17 and k141_59_18 and k141_82_6)

85. Ribonucleoside-diphosphate reductase (CDP) (glutaredoxin)
   CDP + Glutaredoxin (reduced) -> DCDP + Glutaredoxin (oxidized) + H2O  (cytosol)
   Genes: k141_42_315 or (k141_100_75 and k141_20_22 and k141_20_23) or (k141_103_87 and k141_20_22 and k141_20_23) or (k141_20_22 and k141_20_23 and k141_42_315) or (k141_20_22 and k141_20_23 and k141_55_38)

86. Diguanylate cyclase
   2 GTP -> Cyclic diguanosine monophosphate + 2 Diphosphate  (cytosol)
   Genes: k141_18_4 or k141_1_26 or k141_23_123 or k141_23_167 or k141_42_178 or k141_42_185 or k141_42_186 or k141_42_22 or k141_43_11 or k141_43_25 or k141_43_32 or k141_43_33 or k141_59_180

87. GTP diphosphohydrolase, EC 3.6.1.5
   GTP + 2 H2O -> GMP + 2 H+ + 2 Phosphate  (cytosol)
   Genes: k141_100_18

88. GTP amine hydrolysis (spontaneous)
   GTP + H2O + H+ -> Ammonium + XTP  (cytosol)
   Genes: none (spontaneous)

89. Nucleoside triphosphate pyrophosphorylase (xtp), EC 3.6.1.-, 3.6.1.66
   H2O + XTP -> H+ + Diphosphate + Xanthosine 5'-phosphate  (cytosol)
   Genes: k141_20_128 or k141_20_318

90. Guanylate cyclase, EC 4.6.1.1, 4.6.1.2
   GTP -> 3',5'-Cyclic GMP + Diphosphate  (cytosol)
   Genes: k141_18_4 or k141_23_123 or k141_23_167 or k141_37_46

91. 3',5'-cyclic-nucleotide phosphodiesterase, EC 3.1.4.17, 3.1.4.35
   3',5'-Cyclic GMP + H2O -> GMP + H+  (cytosol)
   Genes: k141_103_6 or k141_18_5 or k141_23_123 or k141_59_180

92. Linear diguanylate phosphodiesterase
   5-Phosphoguanylyl(3->5)guanosine + H2O -> 2 GMP + H+  (cytosol)
   Genes: k141_23_123

93. Nucleoside diphosphatase  GDP, EC 3.6.1.42, 3.6.1.5, 3.6.1.6
   GDP + H2O -> GMP + H+ + Phosphate  (cytosol)
   Genes: k141_100_71 or k141_103_15

94. Nucleoside diphosphatase  UDP, EC 3.1.3.2, 3.6.1.5, 3.6.1.6, 3.6.1.9
   H2O + UDP -> H+ + Phosphate + UMP  (cytosol)
   Genes: k141_100_71

95. Nucleoside-diphosphate kinase (ATP:GDP), EC 2.7.4.6
   ATP + GDP <-> ADP + GTP  (cytosol)
   Genes: k141_1_116 or k141_42_294 or k141_45_60

96. Nucleoside-diphosphate kinase (ATP:UDP), EC 2.7.4.6
   ATP + UDP <-> ADP + UTP  (cytosol)
   Genes: k141_1_116 or k141_45_60

97. Nucleoside triphosphate pyrophosphorylase (utp), EC 3.6.1.8, 3.6.1.9
   H2O + UTP -> H+ + Diphosphate + UMP  (cytosol)
   Genes: k141_20_128 or k141_54_26

98. Ribonucleoside triphosphate reductase  UTP, EC 1.17.4.2
   Reduced thioredoxin + UTP -> DUTP + H2O + Oxidized thioredoxin  (cytosol)
   Genes: k141_16_8 or k141_51_17

99. Ribonucleoside-triphosphate reductase (UTP) (flavodoxin)
   Flavodoxin (reduced) - obsolete + UTP -> DUTP + Flavodoxin (oxidized) - obsolete + H2O  (cytosol)
   Genes: (k141_16_8 and k141_20_253) or (k141_16_8 and k141_49_92) or (k141_0_55 and k141_16_7 and k141_16_8 and k141_20_253) or (k141_0_55 and k141_16_7 and k141_16_8 and k141_49_92)

100. Nicotinate-nucleotide adenylyltransferase, EC 2.7.7.1, 2.7.7.18
   ATP + H+ + Nicotinate D-ribonucleotide <-> Deamino-NAD+ + Diphosphate  (cytosol)
   Genes: k141_49_57

101. 5'-nucleotidase (XMP), EC 3.1.3.5
   H2O + Xanthosine 5'-phosphate -> Phosphate + Xanthosine  (periplasm)
   Genes: k141_1_122 or k141_52_50

102. 5'-nucleotidase (IMP), EC 3.1.3.5, 3.1.3.99
   H2O + IMP -> Inosine + Phosphate  (periplasm)
   Genes: k141_1_122 or k141_52_50

103. 5'-nucleotidase (dIMP) (periplasm)
   DIMP C10H12N4O7P + H2O -> Deoxyinosine + Phosphate  (periplasm)
   Genes: k141_1_122 or k141_52_50

104. 5'-nucleotidase (dUMP), EC 3.1.3.5, 3.1.3.89
   DUMP + H2O -> Deoxyuridine + Phosphate  (periplasm)
   Genes: k141_1_122 or k141_52_50

105. 5'-nucleotidase (UMP), EC 3.1.3.5
   H2O + UMP -> Phosphate + Uridine  (periplasm)
   Genes: k141_1_122 or k141_1_24 or k141_52_50

106. 5'-nucleotidase (dCMP), EC 3.1.3.5, 3.1.3.89
   DCMP + H2O -> Deoxycytidine + Phosphate  (periplasm)
   Genes: k141_1_122 or k141_52_50

107. 5'-nucleotidase (CMP), EC 3.1.3.5, 3.1.3.91
   CMP + H2O -> Cytidine + Phosphate  (cytosol)
   Genes: k141_0_75 or k141_1_122 or k141_20_87 or k141_49_82 or k141_76_11

108. Cytidine deaminase, EC 3.5.4.5
   Cytidine + H2O + H+ -> Ammonium + Uridine  (cytosol)
   Genes: k141_59_108

109. ATP:cytidine 5'-phosphotransferase, EC 2.7.1.213, 2.7.1.48
   ATP + Cytidine -> ADP + CMP + H+  (cytosol)
   Genes: k141_59_181

110. Cytidine kinase (GTP), EC 2.7.1.213, 2.7.1.48
   Cytidine + GTP -> CMP + GDP + H+  (cytosol)
   Genes: k141_59_181

111. 5'-nucleotidase (CMP), EC 3.1.3.5, 3.1.3.91
   CMP + H2O -> Cytidine + Phosphate  (periplasm)
   Genes: k141_1_122 or k141_1_24 or k141_52_50

112. 5'-nucleotidase (dTMP), EC 3.1.3.35, 3.1.3.5, 3.1.3.89
   DTMP + H2O -> Phosphate + Thymidine  (periplasm)
   Genes: k141_1_122 or k141_52_50

113. 5'-nucleotidase (dAMP), EC 3.1.3.5, 3.1.3.89
   DAMP + H2O -> Deoxyadenosine + Phosphate  (periplasm)
   Genes: k141_1_122 or k141_52_50

114. 5'-nucleotidase (AMP), EC 3.1.3.5
   AMP + H2O -> Adenosine + Phosphate  (cytosol)
   Genes: k141_0_75 or k141_1_122 or k141_20_87 or k141_26_140 or k141_49_177 or k141_49_82 or k141_76_11

115. Adenosine deaminase, EC 3.5.4.4
   Adenosine + H2O + H+ -> Inosine + Ammonium  (cytosol)
   Genes: k141_42_347 or k141_45_19

116. Adenosine kinase, EC 2.7.1.20, 2.7.1.74
   Adenosine + ATP -> ADP + AMP + H+  (cytosol)
   Genes: k141_1_116 or k141_21_35 or k141_42_199

117. 5'-nucleotidase (AMP), EC 3.1.3.5
   AMP + H2O -> Adenosine + Phosphate  (periplasm)
   Genes: k141_1_122 or k141_1_24 or k141_52_50

118. 5'-nucleotidase (dGMP), EC 3.1.3.5, 3.1.3.89
   DGMP + H2O -> Deoxyguanosine + Phosphate  (periplasm)
   Genes: k141_1_122 or k141_52_50

119. 5'-nucleotidase (GMP), EC 3.1.3.5
   GMP + H2O -> Guanosine + Phosphate  (periplasm)
   Genes: k141_1_122 or k141_1_24 or k141_52_50

120. Nucleoside-triphosphatase (GTP), EC 3.6.1.15, 3.6.1.5, 3.6.5.1, 3.6.5.2, 3.6.5.3, 3.6.5.4, 3.6.5.5, 3.6.5.6
   GTP + H2O -> GDP + H+ + Phosphate  (cytosol)
   Genes: k141_100_94 or k141_16_112 or k141_20_277 or k141_20_69 or k141_26_194 or k141_52_158 or k141_52_167 or k141_59_77 or (k141_20_318 and k141_26_194 and k141_30_4)

121. Nucleoside-triphosphatase (GTP) (periplasm), EC 3.6.1.15, 3.6.1.5, 3.6.5.1, 3.6.5.2, 3.6.5.3, 3.6.5.4, 3.6.5.5, 3.6.5.6
   GTP + H2O -> GDP + H+ + Phosphate  (periplasm)
   Genes: k141_35_35

122. Nucleoside triphosphate pyrophosphorylase (gtp), EC 3.6.1.-, 3.6.1.8, 3.6.1.9
   GTP + H2O -> GMP + H+ + Diphosphate  (cytosol)
   Genes: k141_16_273 or k141_20_128 or (k141_20_22 and k141_20_23)

123. Nucleoside triphosphate pyrophosphorylase (atp), EC 3.6.1.8, 3.6.1.9
   ATP + H2O -> AMP + H+ + Diphosphate  (cytosol)
   Genes: k141_20_128 or k141_79_38

124. Nucleoside triphosphate tripolyhydrolase
   GTP + H2O -> Guanosine + Inorganic triphosphate  (cytosol)
   Genes: k141_16_332

125. Pyruvate kinase(2), EC 2.7.1.40
   H+ + Phosphoenolpyruvate + UDP -> Pyruvate + UTP  (cytosol)
   Genes: k141_42_114 or k141_42_294

126. Pyruvate kinase(3), EC 2.7.1.40
   GDP + H+ + Phosphoenolpyruvate -> GTP + Pyruvate  (cytosol)
   Genes: k141_42_114 or k141_42_294

127. Ribonucleoside-diphosphate reductase (ADP), EC 1.17.4.1
   ADP + Reduced thioredoxin -> DADP + H2O + Oxidized thioredoxin  (cytosol)
   Genes: k141_51_17 or k141_82_6 or (k141_1_142 and k141_59_18) or (k141_20_22 and k141_20_23) or (k141_51_17 and k141_59_18) or (k141_59_17 and k141_59_18) or (k141_59_18 and k141_82_6) or (k141_20_21 and k141_20_22 and k141_20_23) or (k141_51_17 and k141_59_17 and k141_59_18) or (k141_59_17 and k141_59_18 and k141_82_6)

128. Deoxyadenylate kinase, EC 2.7.4.11, 2.7.4.13, 2.7.4.3
   ATP + DAMP <-> ADP + DADP  (cytosol)
   Genes: k141_1_116

129. Nucleoside-diphosphate kinase (ATP:dADP), EC 2.7.4.6
   ATP + DADP <-> ADP + DATP  (cytosol)
   Genes: k141_1_116 or k141_45_60

130. DATP amine hydrolysis (spontaneous)
   DATP + H2O + H+ -> DITP(4-) + Ammonium  (cytosol)
   Genes: none (spontaneous)

131. Nucleoside-triphosphatase (dITP)
   DITP(4-) + H2O -> DIDP; 2'-deoxyinosine-5'-diphosphate(3-) + H+ + Phosphate  (cytosol)
   Genes: k141_16_170 or k141_20_318

132. Nucleoside triphosphate pyrophosphorylase (ditp), EC 3.6.1.-, 3.6.1.66
   DITP(4-) + H2O -> DIMP C10H12N4O7P + H+ + Diphosphate  (cytosol)
   Genes: k141_20_128 or k141_20_318

133. 5'-nucleotidase (dIMP)
   DIMP C10H12N4O7P + H2O -> Deoxyinosine + Phosphate  (cytosol)
   Genes: k141_20_87 or k141_21_92 or k141_26_140 or k141_49_177

134. Nucleoside triphosphate pyrophosphorylase (datp), EC 3.6.1.19, 3.6.1.9
   DATP + H2O -> DAMP + H+ + Diphosphate  (cytosol)
   Genes: k141_20_128 or k141_42_103

135. 5'-nucleotidase (dAMP), EC 3.1.3.5, 3.1.3.89
   DAMP + H2O -> Deoxyadenosine + Phosphate  (cytosol)
   Genes: k141_0_75 or k141_20_87 or k141_21_92 or k141_49_177 or k141_76_11

136. Deoxyadenosine deaminase, EC 3.5.4.4
   Deoxyadenosine + H2O + H+ -> Deoxyinosine + Ammonium  (cytosol)
   Genes: k141_42_347 or k141_45_19

137. Ribonucleoside-diphosphate reductase (ADP) (glutaredoxin)
   ADP + Glutaredoxin (reduced) -> DADP + Glutaredoxin (oxidized) + H2O  (cytosol)
   Genes: k141_42_315 or (k141_100_75 and k141_20_22 and k141_20_23) or (k141_103_87 and k141_20_22 and k141_20_23) or (k141_20_22 and k141_20_23 and k141_42_315) or (k141_20_22 and k141_20_23 and k141_55_38)

138. Ribonucleoside-diphosphate reductase (GDP), EC 1.17.4.1
   GDP + Reduced thioredoxin -> DGDP + H2O + Oxidized thioredoxin  (cytosol)
   Genes: k141_51_17 or k141_82_6 or (k141_1_142 and k141_59_18) or (k141_20_22 and k141_20_23) or (k141_51_17 and k141_59_18) or (k141_59_17 and k141_59_18) or (k141_59_18 and k141_82_6) or (k141_20_21 and k141_20_22 and k141_20_23) or (k141_51_17 and k141_59_17 and k141_59_18) or (k141_59_17 and k141_59_18 and k141_82_6)

139. Deoxyguanylate kinase (dGMP:ATP), EC 2.7.4.12, 2.7.4.13, 2.7.4.8
   ATP + DGMP <-> ADP + DGDP  (cytosol)
   Genes: k141_100_20

140. Nucleoside-diphosphate kinase (ATP:dGDP), EC 2.7.4.6
   ATP + DGDP <-> ADP + DGTP  (cytosol)
   Genes: k141_1_116 or k141_45_60

141. Nucleoside triphosphate pyrophosphorylase (dgtp), EC 3.6.1.-, 3.6.1.19, 3.6.1.9
   DGTP + H2O -> DGMP + H+ + Diphosphate  (cytosol)
   Genes: k141_16_273 or k141_20_128

142. 5'-nucleotidase (dGMP), EC 3.1.3.5, 3.1.3.89
   DGMP + H2O -> Deoxyguanosine + Phosphate  (cytosol)
   Genes: k141_0_75 or k141_20_87 or k141_21_92 or k141_26_140 or k141_49_177 or k141_76_11

143. Nucleoside triphosphate tripolyhydrolase, EC 3.1.5.1
   DGTP + H2O -> Deoxyguanosine + Inorganic triphosphate  (cytosol)
   Genes: k141_16_332

144. Ribonucleoside-diphosphate reductase (GDP) (glutaredoxin)
   GDP + Glutaredoxin (reduced) -> DGDP + Glutaredoxin (oxidized) + H2O  (cytosol)
   Genes: k141_42_315 or (k141_100_75 and k141_20_22 and k141_20_23) or (k141_103_87 and k141_20_22 and k141_20_23) or (k141_20_22 and k141_20_23 and k141_42_315) or (k141_20_22 and k141_20_23 and k141_55_38)

145. Ribonucleoside-diphosphate reductase (UDP), EC 1.17.4.1
   Reduced thioredoxin + UDP -> DUDP + H2O + Oxidized thioredoxin  (cytosol)
   Genes: k141_20_128 or k141_51_17 or k141_82_6 or (k141_1_142 and k141_59_18) or (k141_20_22 and k141_20_23) or (k141_51_17 and k141_59_18) or (k141_59_17 and k141_59_18) or (k141_59_18 and k141_82_6) or (k141_20_21 and k141_20_22 and k141_20_23) or (k141_51_17 and k141_59_17 and k141_59_18) or (k141_59_17 and k141_59_18 and k141_82_6)

146. Ribonucleoside-diphosphate reductase (UDP) (glutaredoxin)
   Glutaredoxin (reduced) + UDP -> DUDP + Glutaredoxin (oxidized) + H2O  (cytosol)
   Genes: k141_42_315 or (k141_100_75 and k141_20_22 and k141_20_23) or (k141_103_87 and k141_20_22 and k141_20_23) or (k141_20_22 and k141_20_23 and k141_42_315) or (k141_20_22 and k141_20_23 and k141_55_38)

147. Ribonucleoside triphosphate reductase  ATP, EC 1.17.4.2
   ATP + Reduced thioredoxin -> DATP + H2O + Oxidized thioredoxin  (cytosol)
   Genes: k141_16_8 or k141_51_17

148. Ribonucleoside-triphosphate reductase (ATP) (flavodoxin)
   ATP + Flavodoxin (reduced) - obsolete -> DATP + Flavodoxin (oxidized) - obsolete + H2O  (cytosol)
   Genes: (k141_16_8 and k141_20_253) or (k141_16_8 and k141_49_92) or (k141_0_55 and k141_16_7 and k141_16_8 and k141_20_253) or (k141_0_55 and k141_16_7 and k141_16_8 and k141_49_92)

149. Ribonucleoside triphosphate reductase  GTP, EC 1.17.4.2
   GTP + Reduced thioredoxin -> DGTP + H2O + Oxidized thioredoxin  (cytosol)
   Genes: k141_16_8 or k141_51_17

150. Ribonucleoside-triphosphate reductase (GTP) (flavodoxin)
   Flavodoxin (reduced) - obsolete + GTP -> DGTP + Flavodoxin (oxidized) - obsolete + H2O  (cytosol)
   Genes: (k141_16_8 and k141_20_253) or (k141_16_8 and k141_49_92) or (k141_0_55 and k141_16_7 and k141_16_8 and k141_20_253) or (k141_0_55 and k141_16_7 and k141_16_8 and k141_49_92)

Subsystem: Nucleotide Salvage Pathway